Vitamin B6 metabolism in Helicobacter pylori BM012A
Subsystem of 1407462.3 (emmamglass/PATHGENN), a genome-scale metabolic model of Helicobacter pylori BM012A. It holds 4 reactions and 4 genes.
The model file names no subsystems; reactions are grouped by the subsystem or pathway that their identifiers have in BiGG, VMH, KEGG or MetaCyc, so a group may be only a fragment of its pathway.
Gene identifiers with a prefix, such as hpy:HP1583, appear to be sequence matches in KEGG and can belong to other species.

1. NAD-dependent threonine 4-phosphate dehydrogenase (rxn03951_c), EC 1.1.1.262
   4-(Phosphonooxy)-threonine + NAD <-> 2-Amino-3-oxo-4-phosphonooxybutyrate + NADH + H+  (cytosol)
   Genes: hpy:HP1583 or rhj:HZY79_12550

2. rxn05116 (rxn05116_c)
   H+ + 2-Amino-3-oxo-4-phosphonooxybutyrate -> 3-Amino-2-oxopropyl phosphate + CO2  (cytosol)
   Genes: hpy:HP1583 or rhj:HZY79_12550

3. pyridoxine 5'-phosphate synthase (rxn04070_c), EC 2.6.99.2
   3-Amino-2-oxopropyl phosphate + 1-deoxy-D-xylulose5-phosphate -> Pyridoxine phosphate + 2 H2O + Phosphate + H+  (cytosol)
   Genes: heb:U063_1621

4. O-Phospho-4-hydroxy-L-threonine phospho-lyase (adding water) (rxn03446_c), EC 4.2.3.1
   H2O + 4-(Phosphonooxy)-threonine -> 4-Hydroxy-L-threonine + Phosphate  (cytosol)
   Genes: heb:U063_0441